# Cardiolipin Biosynthesis CL(12:0/14:0/20:1(11Z)/20:1(13Z)) (PW006317)

Organism: Saccharomyces cerevisiae S288C
Source: YMDB

## Reactions of these enzymes among the pathway's metabolites
1. PA(12:0/14:0) + Hydrogen Ion + Cytidine triphosphate => Pyrophosphate + CDP-DG(12:0/14:0); enzyme: Phosphatidate cytidylyltransferase (CDS1), Phosphatidate cytidylyltransferase, mitochondrial (TAM41)
2. CDP-DG(12:0/14:0) + Glycerol 3-phosphate => PGP(16:0/16:0) + Hydrogen Ion + Cytidine monophosphate; enzyme: CDP-diacylglycerol--glycerol-3-phosphate 3-phosphatidyltransferase (PGS1)
3. PGP(16:0/16:0) + water => phosphate + PG(16:0/16:0); enzyme: Phosphatidylglycerophosphatase GEP4, mitochondrial (GEP4)
4. PG(16:0/16:0) + CDP-DG(20:1(11Z)/20:1(13Z)) => Cytidine monophosphate + Hydrogen Ion + CL(12:0/14:0/20:1(11Z)/20:1(13Z)); enzyme: Cardiolipin synthase (CRD1)
5. CL(12:0/14:0/20:1(11Z)/20:1(13Z)) => 1-MLCL(0:0/16:0/16:0/16:0); enzyme: Cld1p (N1P9W4)
6. 2-MLCL(12:0/14:0/20:1(11Z)/0:0) => CL(12:0/14:0/20:1(11Z)/20:1(13Z)); enzyme: Taz1p (N1NWI7)

## Proteins
Probable 1-acyl-sn-glycerol-3-phosphate acyltransferase (SLC1, YDL052C, P33333); Glycerol-3-phosphate O-acyltransferase 1 (GPT1, YBL011W, P32784); Glycerol-3-phosphate O-acyltransferase 2 (GPT2, YKR067W, P36148); Lysophospholipid acyltransferase (ALE1, YOR175C, Q08548); CDP-diacylglycerol--glycerol-3-phosphate 3-phosphatidyltransferase (PGS1, YCL004W, P25578); Phosphatidate cytidylyltransferase (CDS1, YBR029C, P38221); Cardiolipin synthase (CRD1, YDL142C, Q07560); Lipase 5 (TGL5, YOR081C, Q12043); Lipase 4 (TGL4, YKR089C, P36165); Phosphatidylglycerophosphatase GEP4, mitochondrial (GEP4, YHR100C, P38812); Taz1p (N1NWI7); Cld1p (N1P9W4); Mitochondrial distribution and morphology protein 35 (MDM35, YKL053C-A, O60200); Mitochondrial distribution and morphology protein 10 (MDM10, YAL010C, P18409); Maintenance of mitochondrial morphology protein 1 (MMM1, YLL006W, P41800); Mitochondrial distribution and morphology protein 34 (MDM34, YGL219C, P53083); Phosphatidate cytidylyltransferase, mitochondrial (TAM41, YGR046W, P53230); Protein UPS1, mitochondrial (UPS1, YLR193C, Q05776); Lysophosphatidic acid:oleoyl-CoA acyltransferase 1 (LOA1, YPR139C, Q06508); Mitochondrial distribution and morphology protein 12 (MDM12, YOL009C, Q92328)

## Metabolites
Coenzyme A; Glycerol 3-phosphate; Pyrophosphate; LPA(16:0/0:0); Cytidine triphosphate; Palmityl-CoA; Dihydroxyacetone phosphate; Cytidine monophosphate; NADPH; NADP; hexadec-2-enoyl-CoA; palmitoyl-CoA; hydron; water; phosphate; PA(16:0/16:1(9Z)); CL(12:0/14:0/20:1(11Z)/20:1(13Z)); 1-MLCL(0:0/16:0/16:0/16:0); 2-MLCL(12:0/14:0/20:1(11Z)/0:0); CDP-DG(12:0/14:0); CDP-DG(20:1(11Z)/20:1(13Z)); PA(12:0/14:0); PGP(16:0/16:0); PG(16:0/16:0); Glycerone phosphate